Lactobacillus reuteri MM2-3 (Tjmoutinho/Lactobacillus): D-Glutamine and D-glutamate metabolism
Organism: Limosilactobacillus reuteri MM2-3
3 reactions and 3 genes.
The model file names no subsystems; reactions are grouped by the subsystem or pathway that their identifiers have in BiGG, VMH, KEGG or MetaCyc, so a group may be only a fragment of its pathway.

1. glutamate racemase (rxn00193_c), EC 5.1.1.3
   L-Glutamate <-> D-Glutamate  (cytosol)
   Genes: 585517_._3_._peg_._956 or 585517_._3_._peg_._1254

2. UDP-N-acetylmuramoyl-L-alanine:D-glutamate ligase(ADP-forming) (rxn02008_c), EC 6.3.2.9
   ATP + D-Glutamate + UDP-N-acetylmuramoyl-L-alanine -> ADP + Phosphate + H+ + UDP-N-acetylmuramoyl-L-alanyl-D-glutamate  (cytosol)
   Genes: 585517_._3_._peg_._1233

3. UDP-N-acetylmuramate:L-alanine ligase (ADP-forming) (rxn02286_c), EC 6.3.2.8
   ATP + L-Alanine + UDP-MurNAc -> ADP + Phosphate + H+ + UDP-N-acetylmuramoyl-L-alanine  (cytosol)

Genes: 585517_._3_._peg_._1233, 585517_._3_._peg_._956, 585517_._3_._peg_._1254